Folate biosynthesis in Streptococcus pneumoniae serotype 4 (strain ATCC BAA-334 / TIGR4)
Subsystem of Path2Models BMID000000140443, a genome-scale metabolic model of Streptococcus pneumoniae serotype 4 (strain ATCC BAA-334 / TIGR4). It holds 20 reactions and 15 genes.
The model assigns no subsystems; reactions are grouped by the KEGG pathway of their KEGG reaction, so a group may be only a fragment of its pathway. Arrows are two-way because the pipeline did not curate directions.

1. dihydrofolate:NAD+ oxidoreductase (MNXR14999_i), EC 1.5.1.3
   H(+) + NADH(2-) + folate ⇌ dihydrofolate(2-) + NAD(+)  (intracellular)
   Genes: SP_1571
   KEGG R02235

2. 5,6,7,8-tetrahydrofolate:NAD+ oxidoreductase (MNXR14705_i), EC 1.5.1.3
   H(+) + NADH(2-) + dihydrofolate(2-) ⇌ (6S)-5,6,7,8-tetrahydrofolate + NAD(+)  (intracellular)
   Genes: SP_1571
   KEGG R00936

3. 5,6,7,8-tetrahydrofolate:NAD+ oxidoreductase (MNXR14706_i), EC 1.5.1.3
   2 H(+) + 2 NADH(2-) + folate ⇌ (6S)-5,6,7,8-tetrahydrofolate + 2 NAD(+)  (intracellular)
   Genes: SP_1571
   KEGG R00937

4. 5,6,7,8-tetrahydrofolate:NADP+ oxidoreductase (MNXR1561_i), EC 1.5.1.3
   H(+) + dihydrofolate(2-) + NADPH ⇌ NADP(+) + (6S)-5,6,7,8-tetrahydrofolate  (intracellular)
   Genes: SP_1571 or MetaCyc_GHGN_1577_MONOMER
   KEGG R00939

5. dihydrofolate:NADP+ oxidoreductase (MNXR2269_i), EC 1.5.1.3
   H(+) + NADPH + folate ⇌ dihydrofolate(2-) + NADP(+)  (intracellular)
   Genes: SP_1571
   KEGG R02236

6. 7,8-dihydropteroate:L-glutamate ligase (ADP-forming) (MNXR32670_i), EC 6.3.2.12, 6.3.2.17
   H(+) + dihydrofolate(2-) + ADP + phosphate ⇌ ATP + L-glutamate + 7,8-dihydropteroate  (intracellular)
   Genes: SP_0197 or SP_0290 or MetaCyc_GHGN_203_MONOMER or MetaCyc_GHGN_296_MONOMER
   KEGG R02237

7. 2-amino-4-hydroxy-6-hydroxymethyl-7,8-dihydropteridine-diphosphate:4-aminobenzoate 2-amino-4-hydroxydihydropteridine-6-methenyltransferase (MNXR55231_i), EC 2.5.1.15
   2-Amino-4-hydroxy-6-hydroxymethyl-7,8-dihydropteridine diphosphate + 4-aminobenzoate ⇌ diphosphate(3-) + 7,8-dihydropteroate  (intracellular)
   Genes: SP_0289 or MetaCyc_GHGN_295_MONOMER
   KEGG R03067

8. 2-amino-4-hydroxy-6-hydroxymethyl-7,8-dihydropteridine:4-aminobenzoate 2-amino-4-hydroxydihydropteridine-6-methenyltransferase (MNXR1587_i), EC 2.5.1.15
   H2O + 7,8-dihydropteroate ⇌ 4-aminobenzoate + 2-amino-6-(hydroxymethyl)-7,8-dihydropteridin-4-ol  (intracellular)
   Genes: SP_0289
   KEGG R03066

9. ATP:2-amino-4-hydroxy-6-hydroxymethyl-7,8-dihydropteridine 6'-pyrophosphotransferase (MNXR55638_i), EC 2.7.6.3
   H(+) + 2-Amino-4-hydroxy-6-hydroxymethyl-7,8-dihydropteridine diphosphate + AMP ⇌ ATP + 2-amino-6-(hydroxymethyl)-7,8-dihydropteridin-4-ol  (intracellular)
   Genes: SP_0292
   KEGG R03503

10. 2-amino-4-hydroxy-6-(D-erythro-1,2,3-trihydroxypropyl)-7,8-dihydropteridine glycolaldehyde-lyase (MNXR1567_i), EC 4.1.2.25
   7,8-dihydroneopterin ⇌ glycolaldehyde + 2-amino-6-(hydroxymethyl)-7,8-dihydropteridin-4-ol  (intracellular)
   Genes: SP_0292
   KEGG R03504

11. 4-amino-4-deoxychorismate pyruvate-lyase (MNXR467_i), EC 4.1.3.38
   H(+) + pyruvate + 4-aminobenzoate ⇌ 4-amino-4-deoxychorismate(1-)  (intracellular)
   Genes: SP_0665
   KEGG R05553

12. chorismate:L-glutamine aminotransferase (MNXR30623_i), EC 2.6.1.85
   chorismate(2-) + L-glutamine zwitterion ⇌ 4-amino-4-deoxychorismate(1-) + L-glutamate  (intracellular)
   Genes: SP_0665 or MetaCyc_GHGN_1094_MONOMER or MetaCyc_GHGN_1473_MONOMER
   KEGG R01716

13. Tetrahydrofolyl-[Glu](n):L-glutamate gamma-ligase (ADP-forming) (MNXR36005_i), EC 6.3.2.17
   Tetrahydrofolyl-[Glu](n) + ATP + L-glutamate ⇌ Tetrahydrofolyl-[Glu](n) + ADP + phosphate  (intracellular)
   Genes: SP_0197 or SP_0290
   KEGG R04241

14. Tetrahydrofolate:L-glutamate gamma-ligase (ADP-forming) (MNXR55940_i), EC 6.3.2.17
   ATP + (6S)-5,6,7,8-tetrahydrofolate + L-glutamate ⇌ a tetrahydrofolate-glutamate + ADP + phosphate  (intracellular)
   Genes: SP_0197 or SP_0290
   KEGG R00942

15. 5,6,7,8-tetrahydrofolate:NADP+ oxidoreductase (MNXR14707_i), EC 1.5.1.3
   2 H(+) + 2 NADPH + folate ⇌ 2 NADP(+) + (6S)-5,6,7,8-tetrahydrofolate  (intracellular)
   Genes: SP_1571
   KEGG R00940

16. 7-aminomethyl-7-carbaguanine:NADP+ oxidoreductase (MNXR8748_i), EC 1.7.1.13
   3 H(+) + 7-cyano-7-deazaguanine + 2 NADPH ⇌ 7-ammoniomethyl-7-deazaguanine + 2 NADP(+)  (intracellular)
   Genes: SP_1777 or MetaCyc_GHGN_1784_MONOMER
   KEGG R07605

17. 2-Amino-4-hydroxy-6-(erythro-1,2,3-trihydroxypropyl) dihydropteridine triphosphate hydrolase (MNXR59688_i), EC 3.5.4.16
   H(+) + H2O + 7,8-dihydroneopterin 3'-triphosphate(4-) ⇌ 2,5-Diamino-6-(5'-triphosphoryl-3',4'-trihydroxy-2'-oxopentyl)- amino-4-oxopyrimidine  (intracellular)
   Genes: SP_0291
   KEGG R04639

18. 2,5-Diaminopyrimidine nucleoside triphosphate mutase (MNXR59765_i), EC 3.5.4.16
   H(+) + triaminopyrimidine triphosphate ⇌ 2,5-Diamino-6-(5'-triphosphoryl-3',4'-trihydroxy-2'-oxopentyl)- amino-4-oxopyrimidine  (intracellular)
   Genes: SP_0291
   KEGG R05048

19. GTP 8,9-hydrolase (MNXR59148_i), EC 3.5.4.16
   H(+) + H2O + GTP ⇌ Formamidopyrimidine nucleoside triphosphate  (intracellular)
   Genes: SP_0291
   KEGG R00428

20. formamidopyrimidine nucleoside triphosphate amidohydrolase (MNXR59764_i), EC 3.5.4.16
   H2O + Formamidopyrimidine nucleoside triphosphate ⇌ 2 H(+) + formate + triaminopyrimidine triphosphate  (intracellular)
   Genes: SP_0291
   KEGG R05046

Genes: SP_1571, MetaCyc_GHGN_1577_MONOMER, SP_0665, MetaCyc_GHGN_1094_MONOMER, MetaCyc_GHGN_1473_MONOMER, SP_0197, SP_0290, MetaCyc_GHGN_203_MONOMER, MetaCyc_GHGN_296_MONOMER, SP_0289, MetaCyc_GHGN_295_MONOMER, SP_0292, SP_0291, SP_1777, MetaCyc_GHGN_1784_MONOMER